One subsystem of Coccomyxa_subellipsoidea_C-169_SEED_model (dengxiao01/model_contorl), a genome-scale metabolic model of Coccomyxa subellipsoidea: 248 reactions and 35 genes.
The model file names no subsystems; reactions are grouped by the subsystem or pathway that their identifiers have in BiGG, VMH, KEGG or MetaCyc, so a group may be only a fragment of its pathway.

1. Potassium uptake, EC 1.A.1.-.-
   K+ [extracellular_0] <-> K+ [cytosol_0]
   Genes: unknown gene

2. Glycine transporter
   Glycine [stroma_0] <-> Glycine [cytosol_0]
   Genes: unknown gene

3. Glycine transporter
   Glycine [mitochondria_0] <-> Glycine [cytosol_0]
   Genes: unknown gene

4. Glycine transporter
   Glycine [peroxisome_0] <-> Glycine [cytosol_0]
   Genes: unknown gene

5. Asparagine uptake
   L-Asparagine [stroma_0] <-> L-Asparagine [cytosol_0]
   Genes: unknown gene

6. Asparagine uptake
   L-Asparagine [mitochondria_0] <-> L-Asparagine [cytosol_0]
   Genes: unknown gene

7. Asparagine uptake
   L-Asparagine [peroxisome_0] <-> L-Asparagine [cytosol_0]
   Genes: unknown gene

8. tryptophan uptake
   L-Tryptophan [stroma_0] <-> L-Tryptophan [cytosol_0]
   Genes: unknown gene

9. tryptophan uptake
   L-Tryptophan [mitochondria_0] <-> L-Tryptophan [cytosol_0]
   Genes: unknown gene

10. tryptophan uptake
   L-Tryptophan [peroxisome_0] <-> L-Tryptophan [cytosol_0]
   Genes: unknown gene

11. Riboflavin permease
   Riboflavin [stroma_0] <-> Riboflavin [cytosol_0]
   Genes: unknown gene

12. Riboflavin permease
   Riboflavin [mitochondria_0] <-> Riboflavin [cytosol_0]
   Genes: unknown gene

13. sulfate permease
   Sulfate [extracellular_0] <-> Sulfate [cytosol_0]
   Genes: unknown gene

14. sulfate permease
   Sulfate [stroma_0] <-> Sulfate [cytosol_0]
   Genes: unknown gene

15. sulfate permease
   Sulfate [vacuole_0] <-> Sulfate [cytosol_0]
   Genes: unknown gene

16. Branched chain amino acid:H+ symporter (Valine)
   L-Valine [stroma_0] <-> L-Valine [cytosol_0]
   Genes: unknown gene

17. Branched chain amino acid:H+ symporter (Valine)
   L-Valine [mitochondria_0] <-> L-Valine [cytosol_0]
   Genes: unknown gene

18. Branched chain amino acid:H+ symporter (Valine)
   L-Valine [peroxisome_0] <-> L-Valine [cytosol_0]
   Genes: unknown gene

19. H2Ot5
   H2O [extracellular_0] <-> H2O [cytosol_0]
   Genes: unknown gene

20. H2Ot5
   H2O [stroma_0] <-> H2O [cytosol_0]
   Genes: unknown gene

21. H2Ot5
   H2O [mitochondria_0] <-> H2O [cytosol_0]
   Genes: unknown gene

22. H2Ot5
   H2O [vacuole_0] <-> H2O [cytosol_0]
   Genes: unknown gene

23. H2Ot5
   H2O [peroxisome_0] <-> H2O [cytosol_0]
   Genes: unknown gene

24. CO2 transporter via diffusion
   CO2 [extracellular_0] <-> CO2 [cytosol_0]
   Genes: unknown gene

25. CO2 transporter via diffusion d0
   CO2 [stroma_0] <-> CO2 [cytosol_0]
   Genes: unknown gene

26. CO2 transporter via diffusion m0
   CO2 [mitochondria_0] <-> CO2 [cytosol_0]
   Genes: unknown gene

27. O2 transport via diffusion
   O2 [extracellular_0] <-> O2 [cytosol_0]
   Genes: unknown gene

28. O2 transport via diffusion
   O2 [stroma_0] <-> O2 [cytosol_0]
   Genes: unknown gene

29. O2 transport via diffusion
   O2 [mitochondria_0] <-> O2 [cytosol_0]
   Genes: unknown gene

30. O2 transport via diffusion
   O2 [peroxisome_0] <-> O2 [cytosol_0]
   Genes: unknown gene

31. Urea transport via facilitate diffusion
   Urea [extracellular_0] <-> Urea [cytosol_0]
   Genes: unknown gene

32. Urea transport via facilitate diffusion
   Urea [stroma_0] <-> Urea [cytosol_0]
   Genes: unknown gene

33. Urea transport via facilitate diffusion
   Urea [mitochondria_0] <-> Urea [cytosol_0]
   Genes: unknown gene

34. L-arginine transport via diffusion (extracellular to periplasm)
   L-Arginine [stroma_0] <-> L-Arginine [cytosol_0]
   Genes: unknown gene

35. L-arginine transport via diffusion (extracellular to periplasm)
   L-Arginine [mitochondria_0] <-> L-Arginine [cytosol_0]
   Genes: unknown gene

36. L-arginine transport via diffusion (extracellular to periplasm)
   L-Arginine [peroxisome_0] <-> L-Arginine [cytosol_0]
   Genes: unknown gene

37. Chlorideproton antiport
   H+ [extracellular_0] + 2 Cl- [cytosol_0] <-> H+ [cytosol_0] + 2 Cl- [extracellular_0]
   Genes: unknown gene

38. CMP transport via diffusion (extracellular to periplasm)
   CMP [stroma_0] <-> CMP [cytosol_0]
   Genes: unknown gene

39. CMP transport via diffusion (extracellular to periplasm)
   CMP [mitochondria_0] <-> CMP [cytosol_0]
   Genes: unknown gene

40. CMP transport via diffusion (extracellular to periplasm)
   CMP [vacuole_0] <-> CMP [cytosol_0]
   Genes: unknown gene

41. L-cysteine transport via diffusion (extracellular to periplasm)
   L-Cysteine [stroma_0] <-> L-Cysteine [cytosol_0]
   Genes: unknown gene

42. L-cysteine transport via diffusion (extracellular to periplasm)
   L-Cysteine [mitochondria_0] <-> L-Cysteine [cytosol_0]
   Genes: unknown gene

43. formate transport via diffusion (extracellular to periplasm)
   Formate [stroma_0] <-> Formate [cytosol_0]
   Genes: unknown gene

44. formate transport via diffusion (extracellular to periplasm)
   Formate [mitochondria_0] <-> Formate [cytosol_0]
   Genes: unknown gene

45. formate transport via diffusion (extracellular to periplasm)
   Formate [vacuole_0] <-> Formate [cytosol_0]
   Genes: unknown gene

46. formate transport via diffusion (extracellular to periplasm)
   Formate [peroxisome_0] <-> Formate [cytosol_0]
   Genes: unknown gene

47. L-glutamate transport via diffusion (extracellular to periplasm)
   L-Glutamate [stroma_0] <-> L-Glutamate [cytosol_0]
   Genes: unknown gene

48. L-glutamate transport via diffusion (extracellular to periplasm)
   L-Glutamate [mitochondria_0] <-> L-Glutamate [cytosol_0]
   Genes: unknown gene

49. L-glutamate transport via diffusion (extracellular to periplasm)
   L-Glutamate [peroxisome_0] <-> L-Glutamate [cytosol_0]
   Genes: unknown gene

50. GTP transport via diffusion (extracellular to periplasm)
   GTP [stroma_0] <-> GTP [cytosol_0]
   Genes: unknown gene

51. GTP transport via diffusion (extracellular to periplasm)
   GTP [mitochondria_0] <-> GTP [cytosol_0]
   Genes: unknown gene

52. GTP transport via diffusion (extracellular to periplasm)
   GTP [vacuole_0] <-> GTP [cytosol_0]
   Genes: unknown gene

53. h2s transport (periplasm)
   H2S [stroma_0] <-> H2S [cytosol_0]
   Genes: unknown gene

54. h2s transport (periplasm)
   H2S [mitochondria_0] <-> H2S [cytosol_0]
   Genes: unknown gene

55. Hexadecanoate transport via facilitated irreversible diffusion (extracellular to periplasm)
   Palmitate [stroma_0] <-> Palmitate [cytosol_0]
   Genes: unknown gene

56. L-histidine transport via diffusion (extracellular to periplasm)
   L-Histidine [stroma_0] <-> L-Histidine [cytosol_0]
   Genes: unknown gene

57. L-histidine transport via diffusion (extracellular to periplasm)
   L-Histidine [mitochondria_0] <-> L-Histidine [cytosol_0]
   Genes: unknown gene

58. L-histidine transport via diffusion (extracellular to periplasm)
   L-Histidine [peroxisome_0] <-> L-Histidine [cytosol_0]
   Genes: unknown gene

59. proton transport via diffusion (extracellular to periplasm)
   H+ [extracellular_0] <-> H+ [cytosol_0]
   Genes: unknown gene

60. proton transport via diffusion (extracellular to periplasm)
   H+ [stroma_0] <-> H+ [cytosol_0]
   Genes: unknown gene

61. proton transport via diffusion (extracellular to periplasm)
   H+ [mitochondria_0] <-> H+ [cytosol_0]
   Genes: unknown gene

62. proton transport via diffusion (extracellular to periplasm)
   H+ [vacuole_0] <-> H+ [cytosol_0]
   Genes: unknown gene

63. L-isoleucine transport via diffusion (extracellular to periplasm)
   L-Isoleucine [stroma_0] <-> L-Isoleucine [cytosol_0]
   Genes: unknown gene

64. L-isoleucine transport via diffusion (extracellular to periplasm)
   L-Isoleucine [mitochondria_0] <-> L-Isoleucine [cytosol_0]
   Genes: unknown gene

65. L-isoleucine transport via diffusion (extracellular to periplasm)
   L-Isoleucine [peroxisome_0] <-> L-Isoleucine [cytosol_0]
   Genes: unknown gene

66. IMP transport via diffusion (extracellular to periplasm)
   IMP [stroma_0] <-> IMP [cytosol_0]
   Genes: unknown gene

67. L-leucine transport via diffusion (extracellular to periplasm)
   L-Leucine [stroma_0] <-> L-Leucine [cytosol_0]
   Genes: unknown gene

68. L-leucine transport via diffusion (extracellular to periplasm)
   L-Leucine [mitochondria_0] <-> L-Leucine [cytosol_0]
   Genes: unknown gene

69. L-leucine transport via diffusion (extracellular to periplasm)
   L-Leucine [peroxisome_0] <-> L-Leucine [cytosol_0]
   Genes: unknown gene

70. L-lysine transport via diffusion (extracellular to periplasm)
   L-Lysine [stroma_0] <-> L-Lysine [cytosol_0]
   Genes: unknown gene

71. L-lysine transport via diffusion (extracellular to periplasm)
   L-Lysine [mitochondria_0] <-> L-Lysine [cytosol_0]
   Genes: unknown gene

72. L-lysine transport via diffusion (extracellular to periplasm)
   L-Lysine [peroxisome_0] <-> L-Lysine [cytosol_0]
   Genes: unknown gene

73. L-methionine transport via diffusion (extracellular to periplasm)
   L-Methionine [stroma_0] <-> L-Methionine [cytosol_0]
   Genes: unknown gene

74. L-methionine transport via diffusion (extracellular to periplasm)
   L-Methionine [mitochondria_0] <-> L-Methionine [cytosol_0]
   Genes: unknown gene

75. L-methionine transport via diffusion (extracellular to periplasm)
   L-Methionine [peroxisome_0] <-> L-Methionine [cytosol_0]
   Genes: unknown gene

76. nitrite transport via diffusion (extracellular to periplasm)
   Nitrite [extracellular_0] <-> Nitrite [cytosol_0]
   Genes: unknown gene

77. nitrite transport via diffusion (extracellular to periplasm)
   Nitrite [stroma_0] <-> Nitrite [cytosol_0]
   Genes: unknown gene

78. nitrite transport via diffusion (extracellular to periplasm)
   Nitrite [mitochondria_0] <-> Nitrite [cytosol_0]
   Genes: unknown gene

79. nitrate transport via diffusion (extracellular to periplasm)
   Nitrate [extracellular_0] <-> Nitrate [cytosol_0]
   Genes: unknown gene

80. nitrate transport via diffusion (extracellular to periplasm)
   Nitrate [stroma_0] <-> Nitrate [cytosol_0]
   Genes: unknown gene

81. nitrate transport via diffusion (extracellular to periplasm)
   Nitrate [mitochondria_0] <-> Nitrate [cytosol_0]
   Genes: unknown gene

82. Octadecanoate transport via facilitated irreversible diffusion (extracellular to periplasm)
   ocdca [stroma_0] <-> ocdca [cytosol_0]
   Genes: unknown gene

83. ornithine transport via diffusion (extracellular to periplasm)
   Ornithine [cytosol_0] <-> Ornithine [stroma_0]
   Genes: unknown gene

84. ornithine transport via diffusion (extracellular to periplasm)
   Ornithine [cytosol_0] <-> Ornithine [mitochondria_0]
   Genes: unknown gene

85. ornithine transport via diffusion (extracellular to periplasm)
   Ornithine [cytosol_0] <-> Ornithine [peroxisome_0]
   Genes: unknown gene

86. Orotate transport via diffusion (extracellular to periplasm)
   Orotate [mitochondria_0] <-> Orotate [cytosol_0]
   Genes: unknown gene

87. L-phenylalanine transport via diffusion (extracellular to periplasm)
   L-Phenylalanine [stroma_0] <-> L-Phenylalanine [cytosol_0]
   Genes: unknown gene

88. L-phenylalanine transport via diffusion (extracellular to periplasm)
   L-Phenylalanine [mitochondria_0] <-> L-Phenylalanine [cytosol_0]
   Genes: unknown gene

89. L-phenylalanine transport via diffusion (extracellular to periplasm)
   L-Phenylalanine [peroxisome_0] <-> L-Phenylalanine [cytosol_0]
   Genes: unknown gene

90. phosphate transport via diffusion (extracellular to periplasm)
   Phosphate [extracellular_0] <-> Phosphate [cytosol_0]
   Genes: unknown gene

91. phosphate transport via diffusion (extracellular to periplasm)
   Phosphate [stroma_0] <-> Phosphate [cytosol_0]
   Genes: unknown gene

92. phosphate transport via diffusion (extracellular to periplasm)
   Phosphate [mitochondria_0] <-> Phosphate [cytosol_0]
   Genes: unknown gene

93. L-proline transport via diffusion (extracellular to periplasm)
   L-Proline [stroma_0] <-> L-Proline [cytosol_0]
   Genes: unknown gene

94. L-proline transport via diffusion (extracellular to periplasm)
   L-Proline [mitochondria_0] <-> L-Proline [cytosol_0]
   Genes: unknown gene

95. L-proline transport via diffusion (extracellular to periplasm)
   L-Proline [peroxisome_0] <-> L-Proline [cytosol_0]
   Genes: unknown gene

96. L-serine transport via diffusion (extracellular to periplasm)
   L-Serine [stroma_0] <-> L-Serine [cytosol_0]
   Genes: unknown gene

97. L-serine transport via diffusion (extracellular to periplasm)
   L-Serine [mitochondria_0] <-> L-Serine [cytosol_0]
   Genes: unknown gene

98. L-serine transport via diffusion (extracellular to periplasm)
   L-Serine [peroxisome_0] <-> L-Serine [cytosol_0]
   Genes: unknown gene

99. sucrose transport transport via diffusion (extracellular to periplasm)
   Sucrose [extracellular_0] <-> Sucrose [cytosol_0]
   Genes: unknown gene

100. sucrose transport transport via diffusion (extracellular to periplasm)
   Sucrose [stroma_0] <-> Sucrose [cytosol_0]
   Genes: unknown gene

101. sucrose transport transport via diffusion (extracellular to periplasm)
   Sucrose [vacuole_0] <-> Sucrose [cytosol_0]
   Genes: unknown gene

102. Thiamine transport via diffusion (extracellular to periplasm)
   Thiamin [stroma_0] <-> Thiamin [cytosol_0]
   Genes: unknown gene

103. L-threonine transport via diffusion (extracellular to periplasm)
   L-Threonine [stroma_0] <-> L-Threonine [cytosol_0]
   Genes: unknown gene

104. L-threonine transport via diffusion (extracellular to periplasm)
   L-Threonine [mitochondria_0] <-> L-Threonine [cytosol_0]
   Genes: unknown gene

105. L-threonine transport via diffusion (extracellular to periplasm)
   L-Threonine [peroxisome_0] <-> L-Threonine [cytosol_0]
   Genes: unknown gene

106. L-tyrosine transport via diffusion (extracellular to periplasm)
   L-Tyrosine [stroma_0] <-> L-Tyrosine [cytosol_0]
   Genes: unknown gene

107. L-tyrosine transport via diffusion (extracellular to periplasm)
   L-Tyrosine [mitochondria_0] <-> L-Tyrosine [cytosol_0]
   Genes: unknown gene

108. L-tyrosine transport via diffusion (extracellular to periplasm)
   L-Tyrosine [peroxisome_0] <-> L-Tyrosine [cytosol_0]
   Genes: unknown gene

109. uracil transport via diffusion (extracellular to periplasm)
   Uracil [stroma_0] <-> Uracil [cytosol_0]
   Genes: unknown gene

110. dTTP reversible uniport
   TTP [stroma_0] <-> TTP [cytosol_0]
   Genes: unknown gene

111. dTTP reversible uniport
   TTP [mitochondria_0] <-> TTP [cytosol_0]
   Genes: unknown gene

112. dTTP reversible uniport
   TTP [vacuole_0] <-> TTP [cytosol_0]
   Genes: unknown gene

113. Transport of tetrahydrofolate mitochondrial d0
   Tetrahydrofolate [stroma_0] <-> Tetrahydrofolate [cytosol_0]
   Genes: 16147 or 35450 or 38018

114. Transport of tetrahydrofolate mitochondrial m0
   Tetrahydrofolate [mitochondria_0] <-> Tetrahydrofolate [cytosol_0]
   Genes: 16147 or 35450 or 38018

115. Transport of tetrahydrofolate mitochondrial v0
   Tetrahydrofolate [vacuole_0] <-> Tetrahydrofolate [cytosol_0]
   Genes: 16147 or 35450 or 38018

116. Transport of pyruvate mitochondrial m0
   Pyruvate [mitochondria_0] + H+ [mitochondria_0] <-> Pyruvate [cytosol_0] + H+ [cytosol_0]
   Genes: 9677

117. NH3 mitochondrial transport
   NH3 [extracellular_0] <-> NH3 [cytosol_0]
   Genes: unknown gene

118. NH3 mitochondrial transport
   NH3 [stroma_0] <-> NH3 [cytosol_0]
   Genes: unknown gene

119. NH3 mitochondrial transport
   NH3 [mitochondria_0] <-> NH3 [cytosol_0]
   Genes: unknown gene

120. Tricarboxylate transport protein d0
   Citrate [stroma_0] + Isocitrate [cytosol_0] <-> Citrate [cytosol_0] + Isocitrate [stroma_0]
   Genes: unknown gene

121. Tricarboxylate transport protein m0
   Citrate [mitochondria_0] + Isocitrate [cytosol_0] <-> Citrate [cytosol_0] + Isocitrate [mitochondria_0]
   Genes: unknown gene

122. Tricarboxylate transport protein x0
   Citrate [peroxisome_0] + Isocitrate [cytosol_0] <-> Citrate [cytosol_0] + Isocitrate [peroxisome_0]
   Genes: unknown gene

123. S-Adenosyl-L-methionine reversible transport, mitochondrial
   S-Adenosyl-L-methionine [stroma_0] <-> S-Adenosyl-L-methionine [cytosol_0]
   Genes: unknown gene

124. S-Adenosyl-L-methionine reversible transport, mitochondrial
   S-Adenosyl-L-methionine [mitochondria_0] <-> S-Adenosyl-L-methionine [cytosol_0]
   Genes: unknown gene

125. Transport of S adenosyl L homocysteine mitochondrial d0
   S-Adenosyl-homocysteine [stroma_0] <-> S-Adenosyl-homocysteine [cytosol_0]
   Genes: unknown gene

126. Transport of S adenosyl L homocysteine mitochondrial m0
   S-Adenosyl-homocysteine [mitochondria_0] <-> S-Adenosyl-homocysteine [cytosol_0]
   Genes: unknown gene

127. 4-Hydroxybenzoate mitochondrial transport
   4-Hydroxybenzoate [mitochondria_0] <-> 4-Hydroxybenzoate [cytosol_0]
   Genes: unknown gene

128. 4-Aminobenzoate mitochondrial transport via diffusion
   ABEE [stroma_0] <-> ABEE [cytosol_0]
   Genes: unknown gene

129. 4-Aminobenzoate mitochondrial transport via diffusion
   ABEE [mitochondria_0] <-> ABEE [cytosol_0]
   Genes: unknown gene

130. (S)-Dihydrooroate nuclear transport
   S-Dihydroorotate [stroma_0] <-> S-Dihydroorotate [cytosol_0]
   Genes: unknown gene

131. (S)-Dihydrooroate nuclear transport
   S-Dihydroorotate [mitochondria_0] <-> S-Dihydroorotate [cytosol_0]
   Genes: unknown gene

132. glyoxylate transport, peroxisomal
   Glyoxalate [stroma_0] <-> Glyoxalate [cytosol_0]
   Genes: unknown gene

133. glyoxylate transport, peroxisomal
   Glyoxalate [mitochondria_0] <-> Glyoxalate [cytosol_0]
   Genes: unknown gene

134. glyoxylate transport, peroxisomal
   Glyoxalate [peroxisome_0] <-> Glyoxalate [cytosol_0]
   Genes: unknown gene

135. CO transporter via diffusion
   CO [extracellular_0] <-> CO [cytosol_0]
   Genes: unknown gene

136. CO transporter via diffusion
   CO [stroma_0] <-> CO [cytosol_0]
   Genes: unknown gene

137. CO transporter via diffusion
   CO [mitochondria_0] <-> CO [cytosol_0]
   Genes: unknown gene

138. CO transporter via diffusion
   CO [vacuole_0] <-> CO [cytosol_0]
   Genes: unknown gene

139. CO transporter via diffusion
   CO [peroxisome_0] <-> CO [cytosol_0]
   Genes: unknown gene

140. H2CO3 transport
   H2CO3 [stroma_0] <-> H2CO3 [cytosol_0]
   Genes: unknown gene

141. H2CO3 transport
   H2CO3 [mitochondria_0] <-> H2CO3 [cytosol_0]
   Genes: unknown gene

142. H2CO3 transport
   H2CO3 [vacuole_0] <-> H2CO3 [cytosol_0]
   Genes: unknown gene

143. H2CO3 transport
   H2CO3 [peroxisome_0] <-> H2CO3 [cytosol_0]
   Genes: unknown gene

144. CoA transporter
   CoA [stroma_0] <-> CoA [cytosol_0]
   Genes: unknown gene

145. CoA transporter
   CoA [mitochondria_0] <-> CoA [cytosol_0]
   Genes: unknown gene

146. Nicotinamide transport d0
   Nicotinamide [stroma_0] <-> Nicotinamide [cytosol_0]
   Genes: unknown gene

147. Nicotinamide transport m0
   Nicotinamide [mitochondria_0] <-> Nicotinamide [cytosol_0]
   Genes: unknown gene

148. EX_akg_e
   2-Oxoglutarate [stroma_0] <-> 2-Oxoglutarate [cytosol_0]
   Genes: unknown gene

149. EX_akg_e
   2-Oxoglutarate [mitochondria_0] <-> 2-Oxoglutarate [cytosol_0]
   Genes: unknown gene

150. EX_akg_e
   2-Oxoglutarate [peroxisome_0] <-> 2-Oxoglutarate [cytosol_0]
   Genes: unknown gene

151. EX_succ_e
   Succinate [stroma_0] <-> Succinate [cytosol_0]
   Genes: unknown gene

152. EX_succ_e
   Succinate [mitochondria_0] <-> Succinate [cytosol_0]
   Genes: unknown gene

153. EX_succ_e
   Succinate [peroxisome_0] <-> Succinate [cytosol_0]
   Genes: unknown gene

154. EX_fum_e
   Fumarate [stroma_0] <-> Fumarate [cytosol_0]
   Genes: unknown gene

155. EX_fum_e
   Fumarate [mitochondria_0] <-> Fumarate [cytosol_0]
   Genes: unknown gene

156. EX_fum_e
   Fumarate [peroxisome_0] <-> Fumarate [cytosol_0]
   Genes: unknown gene

157. transport of glycolate [cytosol-extraorganism](passive)
   Glycolate [stroma_0] <-> Glycolate [cytosol_0]
   Genes: unknown gene

158. transport of glycolate [cytosol-extraorganism](passive)
   Glycolate [mitochondria_0] <-> Glycolate [cytosol_0]
   Genes: unknown gene

159. transport of glycolate [cytosol-extraorganism](passive)
   Glycolate [peroxisome_0] <-> Glycolate [cytosol_0]
   Genes: unknown gene

160. acetyl-CoA transport, nuclear
   Acetyl-CoA [stroma_0] <-> Acetyl-CoA [cytosol_0]
   Genes: unknown gene

161. acetyl-CoA transport, nuclear
   Acetyl-CoA [mitochondria_0] <-> Acetyl-CoA [cytosol_0]
   Genes: unknown gene

162. farnesyl diphosphate transport (mitochondrial)
   Farnesyldiphosphate [stroma_0] <-> Farnesyldiphosphate [cytosol_0]
   Genes: unknown gene

163. NADP transporter
   NADP [stroma_0] <-> NADP [cytosol_0]
   Genes: unknown gene

164. NADP transporter
   NADP [mitochondria_0] <-> NADP [cytosol_0]
   Genes: unknown gene

165. NAD plus transport Peroxisomal membrane d0
   NAD [stroma_0] <-> NAD [cytosol_0]
   Genes: unknown gene

166. NAD plus transport Peroxisomal membrane m0
   NAD [mitochondria_0] <-> NAD [cytosol_0]
   Genes: unknown gene

167. Oxaloacetate transport
   Oxaloacetate [stroma_0] <-> Oxaloacetate [cytosol_0]
   Genes: unknown gene

168. Oxaloacetate transport
   Oxaloacetate [mitochondria_0] <-> Oxaloacetate [cytosol_0]
   Genes: unknown gene

169. Oxaloacetate transport
   Oxaloacetate [peroxisome_0] <-> Oxaloacetate [cytosol_0]
   Genes: unknown gene

170. NADH dehydrogenase (ubiquinone-8 & 4 protons), EC 1.6.5.3
   NADH [mitochondria_0] + 5 H+ [mitochondria_0] + Ubiquinone-8 [mitochondria_0] -> NAD [mitochondria_0] + 4 H+ [mitochondria_IMMem_0] + Ubiquinol-8 [mitochondria_0]
   Genes: 21172 or 25259 or 52115 or 40238 or 53890 or 32258 or 28734 or 33208 or 53064 or 52742 or 53668 or 22252 or 18421 or 25314 or 24641 or 52584 or 20950 or 52404 or 17250

171. deoxyadenosine transport
   5'-Deoxyadenosine [stroma_0] <-> 5'-Deoxyadenosine [cytosol_0]
   Genes: unknown gene

172. deoxyadenosine transport
   5'-Deoxyadenosine [mitochondria_0] <-> 5'-Deoxyadenosine [cytosol_0]
   Genes: unknown gene

173. TRANS-RXNAVI-26408
   Oleate [stroma_0] <-> Oleate [cytosol_0]
   Genes: unknown gene

174. EX_gln_L_e
   L-Glutamine [stroma_0] <-> L-Glutamine [cytosol_0]
   Genes: unknown gene

175. EX_gln_L_e
   L-Glutamine [mitochondria_0] <-> L-Glutamine [cytosol_0]
   Genes: unknown gene

176. EX_gln_L_e
   L-Glutamine [peroxisome_0] <-> L-Glutamine [cytosol_0]
   Genes: unknown gene

177. TRANS-RXN0-240.cp
   BIOT [mitochondria_0] <-> BIOT [cytosol_0]
   Genes: unknown gene

178. JM_Cre_737
   ATP [cytosol_0] + ADP [stroma_0] <-> ATP [stroma_0] + ADP [cytosol_0]
   Genes: unknown gene

179. JM_Cre_737
   ATP [cytosol_0] + ADP [mitochondria_0] <-> ATP [mitochondria_0] + ADP [cytosol_0]
   Genes: unknown gene

180. JM_Cre_737
   ATP [cytosol_0] + ADP [vacuole_0] <-> ATP [vacuole_0] + ADP [cytosol_0]
   Genes: unknown gene

181. TRANS-RXNAVI-12503.ce
   beta-D-Glucose 6-phosphate [stroma_0] <-> beta-D-Glucose 6-phosphate [cytosol_0]
   Genes: unknown gene

182. ABC TRANSPORTER 1
   ATP [stroma_0] <-> ATP [cytosol_0]
   Genes: unknown gene

183. ABC TRANSPORTER 1
   ATP [mitochondria_0] <-> ATP [cytosol_0]
   Genes: unknown gene

184. ABC TRANSPORTER 1
   ATP [vacuole_0] <-> ATP [cytosol_0]
   Genes: unknown gene

185. CTP transport via diffusion
   CTP [stroma_0] <-> CTP [cytosol_0]
   Genes: unknown gene

186. CTP transport via diffusion
   CTP [mitochondria_0] <-> CTP [cytosol_0]
   Genes: unknown gene

187. CTP transport via diffusion
   CTP [vacuole_0] <-> CTP [cytosol_0]
   Genes: unknown gene

188. TRANS-RXNAVI-26378
   UTP [stroma_0] <-> UTP [cytosol_0]
   Genes: unknown gene

189. TRANS-RXNAVI-26378
   UTP [mitochondria_0] <-> UTP [cytosol_0]
   Genes: unknown gene

190. TRANS-RXNAVI-26378
   UTP [vacuole_0] <-> UTP [cytosol_0]
   Genes: unknown gene

191. PPI transport
   PPi [stroma_0] <-> PPi [cytosol_0]
   Genes: unknown gene

192. PPI transport
   PPi [mitochondria_0] <-> PPi [cytosol_0]
   Genes: unknown gene

193. PPI transport
   PPi [vacuole_0] <-> PPi [cytosol_0]
   Genes: unknown gene

194. PPI transport
   PPi [peroxisome_0] <-> PPi [cytosol_0]
   Genes: unknown gene

195. TRANS-RXNAVI-26920.ce
   NADH [stroma_0] <-> NADH [cytosol_0]
   Genes: unknown gene

196. TRANS-RXNAVI-26920.ce
   NADH [mitochondria_0] <-> NADH [cytosol_0]
   Genes: unknown gene

197. Ex16
   hn [extracellular_0] <-> hn [stroma_0]
   Genes: unknown gene

198. AMP transport via diffusion
   AMP [mitochondria_0] <-> AMP [cytosol_0]
   Genes: unknown gene

199. JM_Cre_725
   Glyceraldehyde3-phosphate [stroma_0] <-> Glyceraldehyde3-phosphate [cytosol_0]
   Genes: unknown gene

200. JM_Cre_725
   Glyceraldehyde3-phosphate [mitochondria_0] <-> Glyceraldehyde3-phosphate [cytosol_0]
   Genes: unknown gene

201. JM_Cre_725
   Glyceraldehyde3-phosphate [peroxisome_0] <-> Glyceraldehyde3-phosphate [cytosol_0]
   Genes: unknown gene

202. TCP8
   Glycerone-phosphate [stroma_0] <-> Glycerone-phosphate [cytosol_0]
   Genes: unknown gene

203. TCP8
   Glycerone-phosphate [mitochondria_0] <-> Glycerone-phosphate [cytosol_0]
   Genes: unknown gene

204. TCP8
   Glycerone-phosphate [peroxisome_0] <-> Glycerone-phosphate [cytosol_0]
   Genes: unknown gene

205. TPT APE2 ACCLIMATION OF PHOTOSYNTHESIS TO ENVIRONMENT d0
   3-Phosphoglycerate [stroma_0] <-> 3-Phosphoglycerate [cytosol_0]
   Genes: unknown gene

206. TPT APE2 ACCLIMATION OF PHOTOSYNTHESIS TO ENVIRONMENT m0
   3-Phosphoglycerate [mitochondria_0] <-> 3-Phosphoglycerate [cytosol_0]
   Genes: unknown gene

207. TPT APE2 ACCLIMATION OF PHOTOSYNTHESIS TO ENVIRONMENT x0
   3-Phosphoglycerate [peroxisome_0] <-> 3-Phosphoglycerate [cytosol_0]
   Genes: unknown gene

208. AMP transport via diffusion
   AMP [stroma_0] <-> AMP [cytosol_0]
   Genes: unknown gene

209. 10-Formyltetrahydrofolate transport via diffusion
   10-Formyltetrahydrofolate [stroma_0] <-> 10-Formyltetrahydrofolate [cytosol_0]
   Genes: 16147 or 35450 or 38018

210. 10-Formyltetrahydrofolate transport via diffusion
   10-Formyltetrahydrofolate [mitochondria_0] <-> 10-Formyltetrahydrofolate [cytosol_0]
   Genes: 16147 or 35450 or 38018

211. 10-Formyltetrahydrofolate transport via diffusion
   10-Formyltetrahydrofolate [vacuole_0] <-> 10-Formyltetrahydrofolate [cytosol_0]
   Genes: 16147 or 35450 or 38018

212. d0
   Thiamine phosphate [stroma_0] <-> Thiamine phosphate [cytosol_0]
   Genes: unknown gene

213. d0
   Pyridoxine phosphate [stroma_0] <-> Pyridoxine phosphate [cytosol_0]
   Genes: unknown gene

214. m0
   Pyridoxine phosphate [mitochondria_0] <-> Pyridoxine phosphate [cytosol_0]
   Genes: unknown gene

215. x0
   Pyridoxine phosphate [peroxisome_0] <-> Pyridoxine phosphate [cytosol_0]
   Genes: unknown gene

216. D-glycerate transport via diffusion
   Glycerate [stroma_0] <-> Glycerate [cytosol_0]
   Genes: unknown gene

217. D-glycerate transport via diffusion
   Glycerate [mitochondria_0] <-> Glycerate [cytosol_0]
   Genes: unknown gene

218. D-glycerate transport via diffusion
   Glycerate [peroxisome_0] <-> Glycerate [cytosol_0]
   Genes: unknown gene

219. JM_Cre_685
   Chorismate [stroma_0] <-> Chorismate [cytosol_0]
   Genes: unknown gene

220. JM_Cre_685
   Chorismate [mitochondria_0] <-> Chorismate [cytosol_0]
   Genes: unknown gene

221. JM_Cre_685
   Chorismate [peroxisome_0] <-> Chorismate [cytosol_0]
   Genes: unknown gene

222. d0
   5-Formyltetrahydrofolate [stroma_0] <-> 5-Formyltetrahydrofolate [cytosol_0]
   Genes: 16147 or 35450 or 38018

223. m0
   5-Formyltetrahydrofolate [mitochondria_0] <-> 5-Formyltetrahydrofolate [cytosol_0]
   Genes: 16147 or 35450 or 38018

224. v0
   5-Formyltetrahydrofolate [vacuole_0] <-> 5-Formyltetrahydrofolate [cytosol_0]
   Genes: 16147 or 35450 or 38018

225. d0
   NADPH [stroma_0] <-> NADPH [cytosol_0]
   Genes: unknown gene

226. m0
   NADPH [mitochondria_0] <-> NADPH [cytosol_0]
   Genes: unknown gene

227. dimethylallyl-diphosphate transport
   DMAPP [stroma_0] <-> DMAPP [cytosol_0]
   Genes: unknown gene

228. beta fructose 6 phosphate transport chloroplast d0
   6-O-phosphonato-beta-D-fructofuranose [stroma_0] <-> 6-O-phosphonato-beta-D-fructofuranose [cytosol_0]
   Genes: unknown gene

229. KAPA transport Peroxisomal membrane m0
   8-Amino-7-oxononanoate [mitochondria_0] <-> 8-Amino-7-oxononanoate [cytosol_0]
   Genes: unknown gene

230. KAPA transport Peroxisomal membrane x0
   8-Amino-7-oxononanoate [peroxisome_0] <-> 8-Amino-7-oxononanoate [cytosol_0]
   Genes: unknown gene

231. hydroxymethyldihydropterin transport Mitochondrial membrane m0
   6-hydroxymethyl dihydropterin [mitochondria_0] <-> 6-hydroxymethyl dihydropterin [cytosol_0]
   Genes: unknown gene

232. 5-Methyltetrahydrofolate transport via diffusion
   5-Methyltetrahydrofolate [cytosol_0] <-> 5-Methyltetrahydrofolate [stroma_0]
   Genes: 16147 or 35450 or 38018

233. 5-Methyltetrahydrofolate transport via diffusion
   5-Methyltetrahydrofolate [cytosol_0] <-> 5-Methyltetrahydrofolate [mitochondria_0]
   Genes: 16147 or 35450 or 38018

234. 5-Methyltetrahydrofolate transport via diffusion
   5-Methyltetrahydrofolate [cytosol_0] <-> 5-Methyltetrahydrofolate [vacuole_0]
   Genes: 16147 or 35450 or 38018

235. 5,10-Methylenetetrahydrofolate transport, diffusion
   5-10-Methylenetetrahydrofolate [cytosol_0] <-> 5-10-Methylenetetrahydrofolate [stroma_0]
   Genes: 16147 or 35450 or 38018

236. 5,10-Methylenetetrahydrofolate transport, diffusion
   5-10-Methylenetetrahydrofolate [cytosol_0] <-> 5-10-Methylenetetrahydrofolate [mitochondria_0]
   Genes: 16147 or 35450 or 38018

237. 5,10-Methylenetetrahydrofolate transport, diffusion
   5-10-Methylenetetrahydrofolate [cytosol_0] <-> 5-10-Methylenetetrahydrofolate [vacuole_0]
   Genes: 16147 or 35450 or 38018

238. 5 10 Methylenyltetrahydrofolate Transport d0
   5-10-Methenyltetrahydrofolate [cytosol_0] <-> 5-10-Methenyltetrahydrofolate [stroma_0]
   Genes: 16147 or 35450 or 38018

239. 5 10 Methylenyltetrahydrofolate Transport m0
   5-10-Methenyltetrahydrofolate [cytosol_0] <-> 5-10-Methenyltetrahydrofolate [mitochondria_0]
   Genes: 16147 or 35450 or 38018

240. 5 10 Methylenyltetrahydrofolate Transport v0
   5-10-Methenyltetrahydrofolate [cytosol_0] <-> 5-10-Methenyltetrahydrofolate [vacuole_0]
   Genes: 16147 or 35450 or 38018

241. Hydrouracil Transport d0
   Hydrouracil [cytosol_0] <-> Hydrouracil [stroma_0]
   Genes: unknown gene

242. S Adenosyl 4 methylthio 2 oxobutanoate Transport m0
   S-Adenosyl-4-methylthio-2-oxobutanoate [cytosol_0] <-> S-Adenosyl-4-methylthio-2-oxobutanoate [mitochondria_0]
   Genes: unknown gene

243. Solanesyl diphosphate Transport d0
   Solanesyl diphosphate [cytosol_0] <-> Solanesyl diphosphate [stroma_0]
   Genes: unknown gene

244. Solanesyl diphosphate Transport m0
   Solanesyl diphosphate [cytosol_0] <-> Solanesyl diphosphate [mitochondria_0]
   Genes: unknown gene

245. Ubiquinone 9 Transport m0
   2,3-dimethoxy-5-methyl-6-[(2E,6E,10E,14E,18E,22E,26E,30E)-3,7,11,15,19,23,27,31,35-nonamethylhexatriaconta-2,6,10,14,18,22,26,30,34-nonaen-1-yl]benzene-1,4-diol [cytosol_0] <-> 2,3-dimethoxy-5-methyl-6-[(2E,6E,10E,14E,18E,22E,26E,30E)-3,7,11,15,19,23,27,31,35-nonamethylhexatriaconta-2,6,10,14,18,22,26,30,34-nonaen-1-yl]benzene-1,4-diol [mitochondria_0]
   Genes: unknown gene

246. Plastoquinone Transport d0
   Plastoquinol-9 [cytosol_0] <-> Plastoquinol-9 [stroma_0]
   Genes: unknown gene

247. cytochrome-c reductase (ubiquinol8: 4 protons translocated), EC 1.10.2.2
   2 H+ [mitochondria_0] + 2 Cytochrome c3+ [mitochondria_0] + Ubiquinol-8 [mitochondria_0] <-> 4 H+ [mitochondria_IMMem_0] + 2 Cytochrome c2+ [mitochondria_0] + Ubiquinone-8 [mitochondria_0]
   Genes: 54117 or 52915 or 21174 or 64564 or 23736 or 30533 or 63545 or 65894 or 64948

248. cytochrome c oxidase Complex IV
   O2 [mitochondria_0] + 8 H+ [mitochondria_0] + 4 Cytochrome c2+ [mitochondria_0] -> 2 H2O [mitochondria_0] + 4 H+ [mitochondria_IMMem_0] + 4 Cytochrome c3+ [mitochondria_0]
   Genes: (48773 or 16488) or 53258

Genes: 16147, 35450, 38018, 9677, 54117, 52915, 21174, 64564, 23736, 30533, 63545, 65894, 64948, 21172, 25259, 52115, 40238, 53890, 32258, 28734, 33208, 53064, 52742, 53668, 22252, 18421, 25314, 24641, 52584, 20950, 52404, 17250, 48773, 16488, 53258

Subsystem: Transport